Pathway: Nucleotide metabolism - Paenibacillus urinalis
KEGG pathway pui01232
Organism: Paenibacillus urinalis (Prokaryotes > Bacteria > Bacilli > Paenibacillus)
Projected from a reference pathway through KEGG orthologs, so not all of it need apply to this organism.
Class: Pathway map

## Deoxyribonucleotide biosynthesis, ADP/GDP/CDP/UDP => dATP/dGTP/dCTP/dUTP (module M00053, complete in this genome)
1. ADP => dADP. dADP + Thioredoxin disulfide + H2O <=> Thioredoxin + ADP (R02017, EC 1.17.4.1). Catalysed by ribonucleoside-diphosphate reductase alpha chain: PUW25_02200, PUW25_26225; ribonucleoside-diphosphate reductase beta chain: PUW25_02195, PUW25_26220.
2. dADP <=> dATP. ATP + dADP <=> ADP + dATP (R01137, EC 2.7.4.6). Catalysed by nucleoside-diphosphate kinase: ndk (PUW25_16890).
3. New starting compound: GDP => dGDP. dGDP + Thioredoxin disulfide + H2O <=> GDP + Thioredoxin (R02019, EC 1.17.4.1). Catalysed by ribonucleoside-diphosphate reductase alpha chain: PUW25_02200, PUW25_26225; ribonucleoside-diphosphate reductase beta chain: PUW25_02195, PUW25_26220.
4. dGDP <=> dGTP. ATP + dGDP <=> ADP + dGTP (R01857, EC 2.7.4.6). Catalysed by nucleoside-diphosphate kinase: ndk.
5. New starting compound: CDP => dCDP. dCDP + Thioredoxin disulfide + H2O <=> Thioredoxin + CDP (R02024, EC 1.17.4.1). Catalysed by ribonucleoside-diphosphate reductase alpha chain: PUW25_02200, PUW25_26225; ribonucleoside-diphosphate reductase beta chain: PUW25_02195, PUW25_26220.
6. dCDP <=> dCTP. ATP + dCDP <=> ADP + dCTP (R02326, EC 2.7.4.6). Catalysed by nucleoside-diphosphate kinase: ndk.
7. New starting compound: UDP <=> dUDP. dUDP + Thioredoxin disulfide + H2O <=> Thioredoxin + UDP (R02018, EC 1.17.4.1). Catalysed by ribonucleoside-diphosphate reductase alpha chain: PUW25_02200, PUW25_26225; ribonucleoside-diphosphate reductase beta chain: PUW25_02195, PUW25_26220.
8. dUDP <=> dUTP. ATP + dUDP <=> ADP + dUTP (R02331, EC 2.7.4.6). Catalysed by nucleoside-diphosphate kinase: ndk.

## Pyrimidine deoxyribonucleotide biosynthesis, UDP => dTTP (module M00938, complete in this genome)
1. UDP <=> dUDP. Reaction R02018 (PUW25_02200, PUW25_26225, PUW25_02195, PUW25_26220), as in step 7 of module M00053.
2. dUDP <=> dUTP. Reaction R02331 (ndk), as in step 8 of module M00053.
3. dUTP => dUMP. dUTP + H2O <=> dUMP + Diphosphate (R02100, EC 3.6.1.23). Catalysed by dUTP diphosphatase: dut (PUW25_09820).
4. dUMP => dTMP. dUMP + 5,10-Methylenetetrahydrofolate <=> Dihydrofolate + dTMP (R02101, EC 2.1.1.45). Catalysed by thymidylate synthase: PUW25_16065. Alternatively: 5,10-Methylenetetrahydrofolate + dUMP + NADPH + H+ <=> Tetrahydrofolate + dTMP + NADP+ (R06613, EC 2.1.1.148). Catalysed by thymidylate synthase (FAD): thyX (PUW25_07245).
5. dTMP => dTDP. ATP + dTMP <=> ADP + dTDP (R02094, EC 2.7.4.9). Catalysed by dTMP kinase: tmk (PUW25_00080), tmk (PUW25_26080).
6. dTDP <=> dTTP. ATP + dTDP <=> ADP + dTTP (R02093, EC 2.7.4.6). Catalysed by nucleoside-diphosphate kinase: ndk.

## Guanine ribonucleotide biosynthesis, IMP => GDP,GTP (module M00050, complete in this genome)
1. IMP => Xanthosine 5'-phosphate. IMP + NAD+ + H2O <=> Xanthosine 5'-phosphate + NADH + H+ (R01130, EC 1.1.1.205). Catalysed by IMP dehydrogenase: guaB (PUW25_00395).
2. Xanthosine 5'-phosphate => GMP. ATP + Xanthosine 5'-phosphate + Ammonia <=> AMP + Diphosphate + GMP (R01230, EC 6.3.5.2). Catalysed by GMP synthase (glutamine-hydrolysing): guaA (PUW25_03135). Alternatively: ATP + Xanthosine 5'-phosphate + L-Glutamine + H2O <=> AMP + Diphosphate + GMP + L-Glutamate (R01231, EC 6.3.5.2). Catalysed by GMP synthase (glutamine-hydrolysing): guaA.
3. GMP <=> GDP. ATP + GMP <=> ADP + GDP (R00332, EC 2.7.4.8). Catalysed by guanylate kinase: gmk (PUW25_17965).
4. GDP <=> GTP. ATP + GDP <=> ADP + GTP (R00330, EC 2.7.4.6). Catalysed by nucleoside-diphosphate kinase: ndk.

## Pyrimidine ribonucleotide biosynthesis, UMP => UDP/UTP,CDP/CTP (module M00052, complete in this genome)
1. UMP <=> UDP. ATP + UMP <=> ADP + UDP (R00158, EC 2.7.4.22). Catalysed by uridylate kinase: pyrH (PUW25_09715).
2. UDP <=> UTP. ATP + UDP <=> ADP + UTP (R00156, EC 2.7.4.6). Catalysed by nucleoside-diphosphate kinase: ndk.
3. UTP => CTP. ATP + UTP + Ammonia <=> ADP + Orthophosphate + CTP (R00571, EC 6.3.4.2). Catalysed by CTP synthase: PUW25_00575. Alternatively: ATP + UTP + L-Glutamine + H2O <=> ADP + Orthophosphate + CTP + L-Glutamate (R00573, EC 6.3.4.2). Catalysed by CTP synthase: PUW25_00575.
4. CTP <=> CDP. ATP + CDP <=> ADP + CTP (R00570, EC 2.7.4.6). Catalysed by nucleoside-diphosphate kinase: ndk.

## Adenine ribonucleotide degradation, AMP => Urate (module M00958, complete in this genome)
1. AMP => IMP. Reaction R00181. No gene is listed for this step.
2. IMP => Inosine. IMP + H2O <=> Inosine + Orthophosphate (R01126, EC 3.1.3.5). Catalysed by 5'-nucleotidase / UDP-sugar diphosphatase: PUW25_05455.
3. From the substrate of step 1: AMP => Adenosine. AMP + H2O <=> Adenosine + Orthophosphate (R00183, EC 3.1.3.5). Catalysed by 5'-nucleotidase / UDP-sugar diphosphatase: PUW25_05455.
4. Adenosine => Inosine. Adenosine + H2O <=> Inosine + Ammonia (R01560, EC 3.5.4.4). Catalysed by purine-nucleoside/S-methyl-5'-thioadenosine phosphorylase / adenosine deaminase: pgeF (PUW25_18430).
5. Inosine <=> Hypoxanthine. Inosine + Orthophosphate <=> Hypoxanthine + alpha-D-Ribose 1-phosphate (R01863, EC 2.4.2.1). Catalysed by purine-nucleoside phosphorylase: PUW25_17205, PUW25_17210; purine-nucleoside/S-methyl-5'-thioadenosine phosphorylase / adenosine deaminase: pgeF.
6. Hypoxanthine => Xanthine. Hypoxanthine + NAD+ + H2O <=> Xanthine + NADH + H+ (R01768, EC 1.17.1.4). Catalysed by xanthine dehydrogenase molybdenum-binding subunit: pucD (PUW25_15665); xanthine dehydrogenase FAD-binding subunit: PUW25_15670; xanthine dehydrogenase iron-sulfur-binding subunit: PUW25_15660.
7. Xanthine => Urate. Xanthine + NAD+ + H2O <=> Urate + NADH + H+ (R02103, EC 1.17.1.4). Catalysed by xanthine dehydrogenase molybdenum-binding subunit: pucD; xanthine dehydrogenase FAD-binding subunit: PUW25_15670; xanthine dehydrogenase iron-sulfur-binding subunit: PUW25_15660.

## Adenine ribonucleotide biosynthesis, IMP => ADP,ATP (module M00049, complete in this genome)
1. IMP => N6-(1,2-Dicarboxyethyl)-AMP. GTP + IMP + L-Aspartate <=> GDP + Orthophosphate + N6-(1,2-Dicarboxyethyl)-AMP (R01135, EC 6.3.4.4). Catalysed by adenylosuccinate synthase: PUW25_19370, PUW25_25060.
2. N6-(1,2-Dicarboxyethyl)-AMP => AMP. N6-(1,2-Dicarboxyethyl)-AMP <=> Fumarate + AMP (R01083, EC 4.3.2.2). Catalysed by adenylosuccinate lyase: purB (PUW25_03205).
3. AMP <=> ADP. ATP + AMP <=> 2 ADP (R00127, EC 2.7.4.3). Catalysed by adenylate kinase: PUW25_22120.
4. ADP <=> ATP. ATP + NDP <=> ADP + Nucleoside triphosphate (R00331, EC 2.7.4.6). Catalysed by nucleoside-diphosphate kinase: ndk.

## Guanine ribonucleotide degradation, GMP => Urate (module M00959, partly present)
1. GMP => Guanosine. GMP + H2O <=> Guanosine + Orthophosphate (R01227, EC 3.1.3.5). Catalysed by 5'-nucleotidase / UDP-sugar diphosphatase: PUW25_05455.
2. Guanosine <=> Guanine. Guanosine + Orthophosphate <=> Guanine + alpha-D-Ribose 1-phosphate (R02147, EC 2.4.2.1). Catalysed by purine-nucleoside phosphorylase: PUW25_17205, PUW25_17210; purine-nucleoside/S-methyl-5'-thioadenosine phosphorylase / adenosine deaminase: pgeF.
3. Guanine => Xanthine. Reaction R01676. No gene is listed for this step.
4. Xanthine => Urate. Reaction R02103 (pucD, PUW25_15670, PUW25_15660), as in step 7 of module M00958.

## Further reactions
- Adenine <=> AMP. AMP + Diphosphate <=> Adenine + 5-Phospho-alpha-D-ribose 1-diphosphate (R00190, EC 2.4.2.7). Catalysed by adenine phosphoribosyltransferase: PUW25_19915.
- Adenine => Hypoxanthine. Adenine + H2O <=> Hypoxanthine + Ammonia (R01244, EC 3.5.4.2). Catalysed by adenine deaminase: ade (PUW25_09090), PUW25_23610.
- Hypoxanthine => IMP. IMP + Diphosphate <=> Hypoxanthine + 5-Phospho-alpha-D-ribose 1-diphosphate (R01132, EC 2.4.2.8). Catalysed by hypoxanthine phosphoribosyltransferase: hpt (PUW25_00280).
- dGTP => Deoxyguanosine. dGTP + H2O <=> Deoxyguanosine + Triphosphate (R01856, EC 3.1.5.1). Catalysed by dGTPase: dgt (PUW25_05465).
- Deoxyguanosine => dGMP. ATP + Deoxyguanosine <=> ADP + dGMP (R01967, EC 2.7.1.113). Catalysed by deoxyguanosine kinase: PUW25_04215.
- dGMP => Deoxyguanosine. dGMP + H2O <=> Deoxyguanosine + Orthophosphate (R01968, EC 3.1.3.5). Catalysed by 5'-nucleotidase / UDP-sugar diphosphatase: PUW25_05455.
- Deoxyguanosine <=> Guanine. Deoxyguanosine + Orthophosphate <=> Guanine + 2-Deoxy-D-ribose 1-phosphate (R01969, EC 2.4.2.1). Catalysed by purine-nucleoside phosphorylase: PUW25_17205, PUW25_17210.
- Guanine => GMP. GMP + Diphosphate <=> Guanine + 5-Phospho-alpha-D-ribose 1-diphosphate (R01229, EC 2.4.2.22, 2.4.2.8). Catalysed by hypoxanthine phosphoribosyltransferase: hpt; xanthine phosphoribosyltransferase: PUW25_02345, PUW25_08915.
- dGMP <=> dGDP. ATP + dGMP <=> ADP + dGDP (R02090, EC 2.7.4.8). Catalysed by guanylate kinase: gmk.
- Cytosine => Uracil. Cytosine + H2O <=> Uracil + Ammonia (R00974, EC 3.5.4.1). Catalysed by cytosine/creatinine deaminase: PUW25_07155, PUW25_14090, PUW25_17730, PUW25_19535, PUW25_19540.
- Uracil => UMP. UMP + Diphosphate <=> Uracil + 5-Phospho-alpha-D-ribose 1-diphosphate (R00966, EC 2.4.2.9). Catalysed by uracil phosphoribosyltransferase: upp (PUW25_22905); pyrimidine operon attenuation protein / uracil phosphoribosyltransferase: pyrR (PUW25_18370).
- UMP => Uridine. UMP + H2O <=> Uridine + Orthophosphate (R00963, EC 3.1.3.5). Catalysed by 5'-nucleotidase / UDP-sugar diphosphatase: PUW25_05455.
- Uridine => UMP. ATP + Uridine <=> ADP + UMP (R00964, EC 2.7.1.48). Catalysed by uridine kinase: udk (PUW25_01140).
- Uridine => UMP. GTP + Uridine <=> GDP + UMP (R00968, EC 2.7.1.48). Catalysed by uridine kinase: udk.
- Uridine <=> Uracil. Uridine + Orthophosphate <=> Uracil + alpha-D-Ribose 1-phosphate (R01876, EC 2.4.2.2). Catalysed by pyrimidine-nucleoside phosphorylase: PUW25_17200.
- CMP => Cytidine. CMP + H2O <=> Cytidine + Orthophosphate (R00511, EC 3.1.3.5). Catalysed by 5'-nucleotidase / UDP-sugar diphosphatase: PUW25_05455.
- Cytidine => CMP. ATP + Cytidine <=> ADP + CMP (R00513, EC 2.7.1.48). Catalysed by uridine kinase: udk.
- CMP <=> CDP. ATP + CMP <=> ADP + CDP (R00512, EC 2.7.4.25). Catalysed by CMP/dCMP kinase: cmk (PUW25_16995).
- Cytidine => CMP. GTP + Cytidine <=> GDP + CMP (R00517, EC 2.7.1.48). Catalysed by uridine kinase: udk.
- Cytidine => Uridine. Cytidine + H2O <=> Uridine + Ammonia (R01878, EC 3.5.4.5). Catalysed by cytidine deaminase: PUW25_18740.
- Cytidine <=> Cytosine. Cytidine + Orthophosphate <=> Cytosine + alpha-D-Ribose 1-phosphate (R02296, EC 2.4.2.2). Catalysed by pyrimidine-nucleoside phosphorylase: PUW25_17200.
- dCMP => dUMP. dCMP + H2O <=> dUMP + Ammonia (R01663, EC 3.5.4.12). Catalysed by dCMP deaminase: PUW25_18995.
- dUMP => dUDP. ATP + dUMP <=> ADP + dUDP (R02098, EC 2.7.4.9). Catalysed by dTMP kinase: tmk.
- dUMP => Deoxyuridine. dUMP + H2O <=> Deoxyuridine + Orthophosphate (R02102, EC 3.1.3.5). Catalysed by 5'-nucleotidase / UDP-sugar diphosphatase: PUW25_05455.
- Deoxyuridine => dUMP. ATP + Deoxyuridine <=> ADP + dUMP (R02099, EC 2.7.1.21). Catalysed by thymidine kinase: PUW25_17305.
- dCMP => Deoxycytidine. dCMP + H2O <=> Deoxycytidine + Orthophosphate (R01664, EC 3.1.3.5). Catalysed by 5'-nucleotidase / UDP-sugar diphosphatase: PUW25_05455.
- Deoxycytidine => dCMP. ATP + Deoxycytidine <=> ADP + dCMP (R01666, EC 2.7.1.74). Catalysed by deoxyadenosine/deoxycytidine kinase: PUW25_04220.
- dCMP <=> dCDP. ATP + dCMP <=> ADP + dCDP (R01665, EC 2.7.4.25). Catalysed by CMP/dCMP kinase: cmk.
- Deoxycytidine => Deoxyuridine. Deoxycytidine + H2O <=> Deoxyuridine + Ammonia (R02485, EC 3.5.4.5). Catalysed by cytidine deaminase: PUW25_18740.
- dTMP => Thymidine. dTMP + H2O <=> Thymidine + Orthophosphate (R01569, EC 3.1.3.5). Catalysed by 5'-nucleotidase / UDP-sugar diphosphatase: PUW25_05455.
- Thymidine => dTMP. ATP + Thymidine <=> ADP + dTMP (R01567, EC 2.7.1.21). Catalysed by thymidine kinase: PUW25_17305.
- Thymidine <=> Thymine. Thymidine + Orthophosphate <=> Thymine + 2-Deoxy-D-ribose 1-phosphate (R01570, EC 2.4.2.2). Catalysed by pyrimidine-nucleoside phosphorylase: PUW25_17200.
- dTTP => dTMP. dTTP + H2O <=> dTMP + Diphosphate (R11323, EC 3.6.1.-). Catalysed by nucleoside triphosphate pyrophosphatase: PUW25_20165.
- Adenosine <=> Adenine. Adenosine + Orthophosphate <=> Adenine + alpha-D-Ribose 1-phosphate (R01561, EC 2.4.2.1). Catalysed by purine-nucleoside phosphorylase: PUW25_17205, PUW25_17210; purine-nucleoside/S-methyl-5'-thioadenosine phosphorylase / adenosine deaminase: pgeF.
- Xanthine => Xanthosine 5'-phosphate. Xanthosine 5'-phosphate + Diphosphate <=> Xanthine + 5-Phospho-alpha-D-ribose 1-diphosphate (R02142, EC 2.4.2.22, 2.4.2.8). Catalysed by hypoxanthine phosphoribosyltransferase: hpt; xanthine phosphoribosyltransferase: PUW25_02345, PUW25_08915.
- Xanthosine 5'-phosphate => Xanthosine. Xanthosine 5'-phosphate + H2O <=> Xanthosine + Orthophosphate (R02719, EC 3.1.3.5). Catalysed by 5'-nucleotidase / UDP-sugar diphosphatase: PUW25_05455.
- Xanthosine <=> Xanthine. Xanthosine + Orthophosphate <=> Xanthine + alpha-D-Ribose 1-phosphate (R02297, EC 2.4.2.1). Catalysed by purine-nucleoside phosphorylase: PUW25_17205, PUW25_17210.
- ATP => dATP. ATP + Formate <=> dATP + CO2 + H2O (R11634, EC 1.1.98.6). Catalysed by ribonucleoside-triphosphate reductase (formate): PUW25_14525.
- GTP => dGTP. GTP + Formate <=> dGTP + CO2 + H2O (R11633, EC 1.1.98.6). Catalysed by ribonucleoside-triphosphate reductase (formate): PUW25_14525.
- UTP => UMP. UTP + H2O <=> UMP + Diphosphate (R00662, EC 3.6.1.-). Catalysed by nucleoside triphosphate pyrophosphatase: PUW25_20165.
- UTP => dUTP. UTP + Formate <=> dUTP + CO2 + H2O (R11635, EC 1.1.98.6). Catalysed by ribonucleoside-triphosphate reductase (formate): PUW25_14525.
- CTP => CMP. CTP + H2O <=> CMP + Diphosphate (R00515, EC 3.6.1.-). Catalysed by nucleoside triphosphate pyrophosphatase: PUW25_20165.
- CTP => dCTP. CTP + Formate <=> dCTP + CO2 + H2O (R11636, EC 1.1.98.6). Catalysed by ribonucleoside-triphosphate reductase (formate): PUW25_14525.
- XTP => Xanthosine 5'-phosphate. XTP + H2O <=> Xanthosine 5'-phosphate + Diphosphate (R02720, EC 3.6.1.66). Catalysed by XTP/dITP diphosphohydrolase: PUW25_20330.
- dIDP <=> dITP. ATP + dIDP <=> ADP + dITP (R03530, EC 2.7.4.6). Catalysed by nucleoside-diphosphate kinase: ndk.
- dITP => 2'-Deoxyinosine 5'-phosphate. dITP + H2O <=> 2'-Deoxyinosine 5'-phosphate + Diphosphate (R03531, EC 3.6.1.66). Catalysed by XTP/dITP diphosphohydrolase: PUW25_20330.
- 2'-Deoxyinosine 5'-phosphate => Deoxyinosine. 2'-Deoxyinosine 5'-phosphate + H2O <=> Deoxyinosine + Orthophosphate (R12958, EC 3.1.3.5). Catalysed by 5'-nucleotidase / UDP-sugar diphosphatase: PUW25_05455.
- Deoxyinosine <=> Hypoxanthine. Deoxyinosine + Orthophosphate <=> Hypoxanthine + 2-Deoxy-D-ribose 1-phosphate (R02748, EC 2.4.2.1). Catalysed by purine-nucleoside phosphorylase: PUW25_17205, PUW25_17210.
- IDP <=> ITP. ATP + IDP <=> ADP + ITP (R00722, EC 2.7.4.6). Catalysed by nucleoside-diphosphate kinase: ndk.
- dAMP <=> dADP. ATP + dAMP <=> ADP + dADP (R01547, EC 2.7.4.3). Catalysed by adenylate kinase: PUW25_22120.
- dAMP => Deoxyadenosine. dAMP + H2O <=> Deoxyadenosine + Orthophosphate (R02088, EC 3.1.3.5). Catalysed by 5'-nucleotidase / UDP-sugar diphosphatase: PUW25_05455.
- Deoxyadenosine => dAMP. ATP + Deoxyadenosine <=> ADP + dAMP (R02089, EC 2.7.1.76). Catalysed by deoxyadenosine/deoxycytidine kinase: PUW25_04220.
- Deoxyadenosine <=> Adenine. Deoxyadenosine + Orthophosphate <=> Adenine + 2-Deoxy-D-ribose 1-phosphate (R02557, EC 2.4.2.1). Catalysed by purine-nucleoside phosphorylase: PUW25_17205, PUW25_17210.

## Modules complete in this genome
- Adenine ribonucleotide biosynthesis, IMP => ADP,ATP (M00049)
- Guanine ribonucleotide biosynthesis, IMP => GDP,GTP (M00050)
- Pyrimidine ribonucleotide biosynthesis, UMP => UDP/UTP,CDP/CTP (M00052)
- Deoxyribonucleotide biosynthesis, ADP/GDP/CDP/UDP => dATP/dGTP/dCTP/dUTP (M00053)
- Pyrimidine deoxyribonucleotide biosynthesis, UDP => dTTP (M00938)
- Adenine ribonucleotide degradation, AMP => Urate (M00958)
